One subsystem of Path2Models BMID000000142749, a genome-scale metabolic model of Aciduliprofundum sp. (strain MAR08-339): 3 reactions and 2 genes.
The model assigns no subsystems; reactions are grouped by the KEGG pathway of their KEGG reaction, so a group may be only a fragment of its pathway. Arrows are two-way because the pipeline did not curate directions.

1. butanoyl-CoA:acetyl-CoA C-butanoyltransferase, EC 2.3.1.155, 2.3.1.16, 2.3.1.9
   CoA + 3-oxohexanoyl-CoA ⇌ acetyl-CoA(4-) + butanoyl-CoA  (intracellular)
   Genes: ACIM339_RS03475

2. Acetyl-CoA:acetyl-CoA C-acetyltransferase, EC 2.3.1.16, 2.3.1.9
   CoA + acetoacetyl-CoA(4-) ⇌ 2 acetyl-CoA(4-)  (intracellular)
   Genes: ACIM339_RS03475

3. primary_alcohol:NAD+ oxidoreductase, EC 1.1.1.1, 1.1.1.71
   H(+) + NADH(2-) + aldehyde ⇌ NAD(+) + a primary alcohol  (intracellular)
   Genes: ACIM339_RS03340

Genes: ACIM339_RS03475, ACIM339_RS03340

Subsystem: Fatty acid degradation